One subsystem of GCA_000828055.2 (dienerlab/2026_strain_course), a genome-scale metabolic model of an organism or community that the file does not name: 3 reactions and 10 genes.

- Chorismate => Prephenate in the cytosol. Chorismate pyruvatemutase (EC 5.4.99.5), encoded by CP010523_2_1197 or CP010523_2_1199 or CP010523_2_1447 or CP010523_2_3756.
- Oxaloacetate + Pretyrosine <=> L-Aspartate + Prephenate in the cytosol. L-arogenate:2-oxoglutarate aminotransferase (EC 2.6.1.1, 2.6.1.57, 2.6.1.27), encoded by CP010523_2_1748 or CP010523_2_2829 or CP010523_2_3126 or CP010523_2_3417 or CP010523_2_4799 or CP010523_2_4952.
- 2-Oxoglutarate + Pretyrosine <=> L-Glutamate + Prephenate in the cytosol. L-arogenate:2-oxoglutarate aminotransferase (EC 2.6.1.79), encoded by CP010523_2_1748 or CP010523_2_3126.

Subsystem: L-tyrosine biosynthesis III